One subsystem of filtered-Reactions.tbl (DriesClose/Validation-PaRMMoSaHN), a genome-scale metabolic model of an organism or community that the file does not name: 6 reactions and 3 genes.

1. S-Adenosyl-L-methionine:uroporphyrin-III C-methyltransferase, EC 2.1.1.107
   2 S-Adenosyl-L-methionine + UroporphyrinogenIII <=> H+ + 2 S-Adenosyl-homocysteine + Precorrin 2  (cytosol)
   Genes: BPNJPA_05215
   KEGG R03194; MetaNetX MNXR105137

2. S-adenosyl-L-methionine:precorrin-4 C11 methyltransferase, EC 2.1.1.133
   S-Adenosyl-L-methionine + Precorrin 4 <=> H+ + S-Adenosyl-homocysteine + Precorrin 5  (cytosol)
   Genes: BPNJPA_05160
   MetaNetX MNXR102392

3. S-adenosyl-L-methionine:uroporphyrinogen-III C-methyltransferase, EC 2.1.1.107
   S-Adenosyl-L-methionine + UroporphyrinogenIII <=> H+ + S-Adenosyl-homocysteine + Precorrin 1  (cytosol)
   Genes: BPNJPA_05215
   KEGG R07237; MetaNetX MNXR110922

4. S-adenosyl-L-methionine:precorrin-1 C-methyltransferase, EC 2.1.1.107
   S-Adenosyl-L-methionine + Precorrin 1 <=> S-Adenosyl-homocysteine + Precorrin 2  (cytosol)
   Genes: BPNJPA_05215
   KEGG R07238; MetaNetX MNXR110923

5. cobalt-precorrin-4 methyltransferase, EC 2.1.1.133
   S-Adenosyl-L-methionine + Cobalt-precorrin 4 => H+ + S-Adenosyl-homocysteine + Cobalt-precorrin 5  (cytosol)
   Genes: BPNJPA_05160

6. rxn06887, EC 6.3.5.9
   2 H2O + 2 ATP + 2 L-Glutamine + Hydrogenobyrinate => 2 H+ + 2 ADP + 2 Phosphate + 2 L-Glutamate + Hydrogenobyrinate diamide  (cytosol)
   Genes: BPNJPA_05175

Subsystem: cob(II)yrinate a,c-diamide biosynthesis II (late cobalt incorporation)